Transport [erm, mm] in Saccharomyces cerevisiae S288C
Subsystem of Model Exported from COBRA Toolbox (hongzhonglu/yeast_GEM_multi_omics_analysis), a genome-scale metabolic model of Saccharomyces cerevisiae S288C. It holds 30 reactions.

- phosphatidate (1-16:0, 2-16:1) (s_2954) ⇌ phosphatidate (1-16:0, 2-16:1) (s_3092) in the cytoplasm. phosphatidate (1-16:0, 2-16:1) transport, ER membrane-mitochondrial membrane, no gene assigned.
- phosphatidate (1-16:1, 2-16:1) (s_2956) ⇌ phosphatidate (1-16:1, 2-16:1) (s_3097) in the cytoplasm. phosphatidate (1-16:1, 2-16:1) transport, ER membrane-mitochondrial membrane, no gene assigned.
- phosphatidate (1-18:0, 2-16:1) (s_2958) ⇌ phosphatidate (1-18:0, 2-16:1) (s_3099) in the cytoplasm. phosphatidate (1-18:0, 2-16:1) transport, ER membrane-mitochondrial membrane, no gene assigned.
- phosphatidate (1-18:1, 2-16:1) (s_2960) ⇌ phosphatidate (1-18:1, 2-16:1) (s_3101) in the cytoplasm. phosphatidate (1-18:1, 2-16:1) transport, ER membrane-mitochondrial membrane, no gene assigned.
- phosphatidate (1-16:0, 2-18:1) (s_2955) ⇌ phosphatidate (1-16:0, 2-18:1) (s_3103) in the cytoplasm. phosphatidate (1-16:0, 2-18:1) transport, ER membrane-mitochondrial membrane, no gene assigned.
- phosphatidate (1-16:1, 2-18:1) (s_2957) ⇌ phosphatidate (1-16:1, 2-18:1) (s_3105) in the cytoplasm. phosphatidate (1-16:1, 2-18:1) transport, ER membrane-mitochondrial membrane, no gene assigned.
- phosphatidyl-L-serine (1-16:0, 2-16:1) (s_3109) ⇌ phosphatidyl-L-serine (1-16:0, 2-16:1) (s_3128) in the cytoplasm. phosphatidyl-L-serine (1-16:0, 2-16:1) transport, ER membrane-mitochondrial membrane, no gene assigned.
- phosphatidyl-L-serine (1-16:1, 2-16:1) (s_3110) ⇌ phosphatidyl-L-serine (1-16:1, 2-16:1) (s_3131) in the cytoplasm. phosphatidyl-L-serine (1-16:1, 2-16:1) transport, ER membrane-mitochondrial membrane, no gene assigned.
- phosphatidyl-L-serine (1-18:0, 2-16:1) (s_3111) ⇌ phosphatidyl-L-serine (1-18:0, 2-16:1) (s_3133) in the cytoplasm. phosphatidyl-L-serine (1-18:0, 2-16:1) transport, ER membrane-mitochondrial membrane, no gene assigned.
- phosphatidyl-L-serine (1-18:1, 2-16:1) (s_3112) ⇌ phosphatidyl-L-serine (1-18:1, 2-16:1) (s_3135) in the cytoplasm. phosphatidyl-L-serine (1-18:1, 2-16:1) transport, ER membrane-mitochondrial membrane, no gene assigned.
- phosphatidyl-L-serine (1-16:0, 2-18:1) (s_3113) ⇌ phosphatidyl-L-serine (1-16:0, 2-18:1) (s_3137) in the cytoplasm. phosphatidyl-L-serine (1-16:0, 2-18:1) transport, ER membrane-mitochondrial membrane, no gene assigned.
- phosphatidyl-L-serine (1-16:1, 2-18:1) (s_3114) ⇌ phosphatidyl-L-serine (1-16:1, 2-18:1) (s_3139) in the cytoplasm. phosphatidyl-L-serine (1-16:1, 2-18:1) transport, ER membrane-mitochondrial membrane, no gene assigned.
- phosphatidyl-L-serine (1-18:0, 2-18:1) (s_3115) ⇌ phosphatidyl-L-serine (1-18:0, 2-18:1) (s_3141) in the cytoplasm. phosphatidyl-L-serine (1-18:0, 2-18:1) transport, ER membrane-mitochondrial membrane, no gene assigned.
- phosphatidyl-L-serine (1-18:1, 2-18:1) (s_3116) ⇌ phosphatidyl-L-serine (1-18:1, 2-18:1) (s_3143) in the cytoplasm. phosphatidyl-L-serine (1-18:1, 2-18:1) transport, ER membrane-mitochondrial membrane, no gene assigned.
- phosphatidylethanolamine (1-16:0, 2-16:1) (s_3130) ⇌ phosphatidylethanolamine (1-16:0, 2-16:1) (s_3181) in the cytoplasm. phosphatidylethanolamine (1-16:0, 2-16:1) transport, mitochondrial membrane-ER membrane, no gene assigned.
- phosphatidylethanolamine (1-16:1, 2-16:1) (s_3132) ⇌ phosphatidylethanolamine (1-16:1, 2-16:1) (s_3185) in the cytoplasm. phosphatidylethanolamine (1-16:1, 2-16:1) transport, mitochondrial membrane-ER membrane, no gene assigned.
- phosphatidylethanolamine (1-18:0, 2-16:1) (s_3134) ⇌ phosphatidylethanolamine (1-18:0, 2-16:1) (s_3187) in the cytoplasm. phosphatidylethanolamine (1-18:0, 2-16:1) transport, mitochondrial membrane-ER membrane, no gene assigned.
- phosphatidylethanolamine (1-18:1, 2-16:1) (s_3136) ⇌ phosphatidylethanolamine (1-18:1, 2-16:1) (s_3189) in the cytoplasm. phosphatidylethanolamine (1-18:1, 2-16:1) transport, mitochondrial membrane-ER membrane, no gene assigned.
- phosphatidylethanolamine (1-16:0, 2-18:1) (s_3138) ⇌ phosphatidylethanolamine (1-16:0, 2-18:1) (s_3191) in the cytoplasm. phosphatidylethanolamine (1-16:0, 2-18:1) transport, mitochondrial membrane-ER membrane, no gene assigned.
- phosphatidylethanolamine (1-16:1, 2-18:1) (s_3140) ⇌ phosphatidylethanolamine (1-16:1, 2-18:1) (s_3193) in the cytoplasm. phosphatidylethanolamine (1-16:1, 2-18:1) transport, mitochondrial membrane-ER membrane, no gene assigned.
- phosphatidylethanolamine (1-18:0, 2-18:1) (s_3142) ⇌ phosphatidylethanolamine (1-18:0, 2-18:1) (s_3195) in the cytoplasm. phosphatidylethanolamine (1-18:0, 2-18:1) transport, mitochondrial membrane-ER membrane, no gene assigned.
- phosphatidylethanolamine (1-18:1, 2-18:1) (s_3144) ⇌ phosphatidylethanolamine (1-18:1, 2-18:1) (s_3197) in the cytoplasm. phosphatidylethanolamine (1-18:1, 2-18:1) transport, mitochondrial membrane-ER membrane, no gene assigned.
- phosphatidylcholine (1-16:0, 2-16:1) (s_3207) ⇌ phosphatidylcholine (1-16:0, 2-16:1) (s_3296) in the cytoplasm. phosphatidylcholine (1-16:0, 2-16:1) transport, ER membrane-mitochondrial membrane, no gene assigned.
- phosphatidylcholine (1-16:1, 2-16:1) (s_3208) ⇌ phosphatidylcholine (1-16:1, 2-16:1) (s_3298) in the cytoplasm. phosphatidylcholine (1-16:1, 2-16:1) transport, ER membrane-mitochondrial membrane, no gene assigned.
- phosphatidylcholine (1-18:0, 2-16:1) (s_3209) ⇌ phosphatidylcholine (1-18:0, 2-16:1) (s_3300) in the cytoplasm. phosphatidylcholine (1-18:0, 2-16:1) transport, ER membrane-mitochondrial membrane, no gene assigned.
- phosphatidylcholine (1-18:1, 2-16:1) (s_3210) ⇌ phosphatidylcholine (1-18:1, 2-16:1) (s_3302) in the cytoplasm. phosphatidylcholine (1-18:1, 2-16:1) transport, ER membrane-mitochondrial membrane, no gene assigned.
- phosphatidylcholine (1-16:0, 2-18:1) (s_3211) ⇌ phosphatidylcholine (1-16:0, 2-18:1) (s_3304) in the cytoplasm. phosphatidylcholine (1-16:0, 2-18:1) transport, ER membrane-mitochondrial membrane, no gene assigned.
- phosphatidylcholine (1-16:1, 2-18:1) (s_3212) ⇌ phosphatidylcholine (1-16:1, 2-18:1) (s_3305) in the cytoplasm. phosphatidylcholine (1-16:1, 2-18:1) transport, ER membrane-mitochondrial membrane, no gene assigned.
- phosphatidylcholine (1-18:0, 2-18:1) (s_3213) ⇌ phosphatidylcholine (1-18:0, 2-18:1) (s_3306) in the cytoplasm. phosphatidylcholine (1-18:0, 2-18:1) transport, ER membrane-mitochondrial membrane, no gene assigned.
- phosphatidylcholine (1-18:1, 2-18:1) (s_3214) ⇌ phosphatidylcholine (1-18:1, 2-18:1) (s_3307) in the cytoplasm. phosphatidylcholine (1-18:1, 2-18:1) transport, ER membrane-mitochondrial membrane, no gene assigned.